AGORA2 Citrobacter freundii str ballerup 7851 39, a genome-scale metabolic model of Citrobacter freundii str ballerup 7851 39: subsystems with one or two reactions

Polycyclic aromatic hydrocarbon degradation
- 1-Hydroxy-2-naphthoate + 2 H+ + NADH + O2 => 1,2-Naphthalenediol + CO2 + H2O + NAD+ in the cytosol. Salicylate hydroxylase (EC 1.14.13.1), encoded by WP_019077219.1.
- H+ + NADH + O2 + Salicylic acid, o-Hydroxybenzoic acid => Catechol + CO2 + H2O + NAD+ in the cytosol. salicylate,NADH:oxygen oxidoreductase (1-hydroxylating, decarboxylating) (EC 1.14.13.1), encoded by WP_019077219.1.

Chlorocyclohexane and chlorobenzene degradation
- 2-Chloro-cis,cis-muconate + H+ <=> Hydrochloric Acid + trans-4-Carboxymethylenebut-2-en-4-olide in the cytosol. 2-chloro-2,5-dihydro-5-oxofuran-2-acetate lyase (decyclizing), encoded by WP_016154737.1.
- 2-Chloro-2,5-dihydro-5-oxofuran-2-acetate <=> 3-Chloro-cis,cis-muconate + H+ in the cytosol. (2R)-2-chloro-2,5-dihydro-5-oxofuran-2-acetate lyase (ring-opening), encoded by WP_016154737.1.

Carbon fixation pathways in prokaryotes
- 3-hydroxypropanoyl-CoA(4-) <=> H2O + acryloyl-CoA(4-) in the cytosol. 3-Hydroxypropionyl-CoA hydro-lyase, encoded by (CFB_RS11590 or CFB_RS23545) or (WP_016152767.1 or CFB_RS04600).

Glycine, serine and threonine metabolism
- 2-Aminobut-2-enoate + H2O <=> 2-Oxobutanoate + Ammonium in the cytosol. 2-Aminobut-2-enoate aminohydrolase (spontaneous), encoded by WP_019077064.1 or CFB_RS09310.

Ether lipid metabolism
- Acyl coenzyme A + 1-Alkenylglycerophosphocholine <=> Choline plasmalogen + CoA + H+ in the cytosol. Acyl-CoA:1-O-alk-1-enyl-glycero-3-phosphocholine 2-O-acyltransferase, encoded by WP_019078053.1.

Heparan sulfate degradation
- beta-D-Glucuronyl-1,3-D-galactosylproteoglycan + UDP-N-acetyl-alpha-D-glucosamine(2-) <=> alpha-N-Acetyl-D-glucosaminyl-(1->4)-beta-D-glucuronosyl-(1->3)- beta-D-galactosyl-(1->3)-beta-D-galactosyl-(1->4)-beta-D- xylos... <Preview truncated at 128 characters> + H+ + UDP in the cytosol. 4IV-alpha-N-acetyl-D-glucosaminyltransferase, encoded by WP_019078373.1.

Atrazine degradation
- Biuret + H2O <=> Allophanate + Ammonium in the cytosol. biuret amidohydrolase, encoded by def [WP_003031159.1] or CFB_RS20935.
- Biuret + H2O + H+ <=> CO2 + Ammonium + Urea in the cytosol. Biuret amidohydrolase, encoded by def [WP_003031159.1] or CFB_RS20935.

Transport, extracellular
- Benzamide [extracellular space] <=> Benzamide [periplasm]. Benzamide diffusion extracellular to periplasm, no gene assigned.

C5-branched dibasic acid metabolism
- (3S)-Citryl-CoA <=> Acetyl-CoA + H+ + Oxaloacetate in the cytosol. (3S)-citryl-CoA oxaloacetate-lyase (acetyl-CoA-forming), encoded by WP_019076479.1 or CFB_RS04235.

Oxidative phosphorylation
- 2 Ferrocytochrome C + Hydrogen peroxide + 2 H+ => 2 Ferricytochrome c + 2 H2O in the cytosol. Cytochrome c peroxidase (EC 1.11.1.5), encoded by WP_019078095.1.
- H2O + Diphosphate => H+ + 2 phosphate in the cytosol. Inorganic Diphosphatase (EC 3.6.1.1), encoded by (CFB_RS07270 or WP_019076840.1) or (CFB_RS21410 or ppa [WP_003025726.1]) or WP_019077696.1.

Biosynthesis of siderophore group nonribosomal peptides
- H2O + Isochorismate => 2,3-Dihydro-2,3-dihydroxybenzoate + Pyruvate in the cytosol. isochorismatase (EC 3.3.2.1), encoded by CFB_RS01765 or WP_019076241.1.
- 2,3-Dihydro-2,3-dihydroxybenzoate + NAD+ <=> 2,3-Dihydroxybenzoate + H+ + NADH in the cytosol. 2,3-dihydro-2,3-dihydroxybenzoate dehydrogenase (EC 1.3.1.28), encoded by CFB_RS01770.

Nicotine degradation
- 2,6-Dihydroxypseudooxynicotine + H2O <=> 2,6-Dihydroxypyridine + 4-Methylaminobutyrate + H+ in the cytosol. 2,6-dihydroxypseudooxynicotine hydrolase, encoded by CFB_RS09595.
- 2,3-Dimethylmalate <=> Propionate + Pyruvate in the cytosol. 2,3-Dimethylmalate pyruvate-lyase, encoded by WP_019077285.1.

Diterpenoid biosynthesis
- 2-Oxoglutarate + Gibberellin A9 + O2 <=> CO2 + Gibberellin A4 + Succinate in the cytosol. (Gibberellin-9),2-oxoglutarate:oxygen oxidoreductase (3beta-hydroxylating), encoded by WP_019076136.1.
- 2-Oxoglutarate + Gibberellin 20 + O2 => CO2 + Gibberellin 1 + Succinate in the cytosol. (Gibberellin-20),2-oxoglutarate:oxygen oxidoreductase (3beta-hydroxylating), encoded by WP_019076136.1.

tRNA Charging
- L-Glutamyl-tRNA(Glu) + H+ + NADPH => L-Glutamate 1-semialdehyde + NADP+ + tRNA (Glu) in the cytosol. glutamyl-tRNA reductase (EC 1.2.1.70), encoded by CFB_RS08265 or WP_016153294.1.
- ATP + L-glutamate + tRNA (Glu) => AMP + L-Glutamyl-tRNA(Glu) + Diphosphate in the cytosol. Glutamyl-tRNA synthetase (EC 6.1.1.17), encoded by CFB_RS11865.

Inorganic ion metabolism
- Mercury + NADP+ <=> H+ + Hg2+ + NADPH in the cytosol. Hg:NADP+ oxidoreductase, encoded by CFB_RS09720.

Arachidonic acid metabolism
- 5(S)-HPETE(1-) + 2 Reduced glutathione => 5(S)-HETE + Oxidized glutathione + H2O in the cytosol. Glutathione Peroxidase (EC 1.11.1.9), encoded by WP_019076657.1 or CFB_RS05590.

Histone phosphorylation
- Protein serine <=> [Protein]-D-serine in the cytosol. [Protein]-L-serine epimerase, encoded by WP_029139688.1 or CFB_RS17570.
- ATP + Protein histidine => ADP + H+ + Protein N-pros-phosphohistidine in the cytosol. ATP:protein-L-histidine N(pi)-phosphotransferase, encoded by WP_016153843.1 or CFB_RS11380 or CFB_RS16110 or WP_029139585.1.

Limonene and pinene degradation
- cis-2-Methyl-5-isopropylhexa-2,5-dienal + H2O + NAD+ <=> cis-2-Methyl-5-isopropylhexa-2,5-dienoic acid + 2 H+ + NADH in the cytosol. cis-2-Methyl-5-isopropylhexa-2,5-dienal dehydrogenase, encoded by CFB_RS20285 or WP_019078133.1.
- H2O + NAD+ + trans-2-Methyl-5-isopropylhexa-2,5-dienal <=> 2 H+ + NADH + trans-2-Methyl-5-isopropylhexa-2,5-dienoic acid in the cytosol. trans-2-Methyl-5-isopropylhexa-2,5-dienal dehydrogenase, encoded by WP_019078133.1 or CFB_RS20285.

D-Arginine and D-ornithine metabolism
- Ornithine <=> D-ornithinium(1+) in the cytosol. Ornithine racemase, encoded by CFB_RS11590 or CFB_RS23545.

Oxalate metabolism
- H+ + oxalate(2-) <=> CO2 + Formate in the cytosol. Oxalate carboxy-lyase, encoded by WP_019076871.1.
- ATP + CoA + H+ + oxalate(2-) <=> AMP + oxalyl-CoA + Diphosphate in the cytosol. Oxalate:CoA ligase (AMP-forming) (EC 6.2.1.8), encoded by WP_019077094.1 or CFB_RS09625.

Cyanoamino acid metabolism
- (Z)-Phenylacetaldehyde oxime <=> Benzyl cyanide + H2O in the cytosol. (Z)-phenylacetaldehyde-oxime hydro-lyase, encoded by WP_016155354.1 or CFB_RS17340.

CoA catabolism
- H2O + pantetheine => cysteaminium + (R)-Pantothenate in the cytosol. (R)-Pantetheine Amidohydrolase (EC 3.5.1.92), encoded by WP_019076630.1 or CFB_RS05350.
- N-[(R)-pantothenoyl]-L-cysteinate + ATP <=> N-((R)-4-Phosphopantothenoyl)-L-cysteine + ADP + H+ in the cytosol. ATP:Pantothenate 4-Phosphotransferase (EC 2.7.1.33), encoded by CFB_RS24070.

Lipoate metabolism
- ATP + Lipoate <=> lipoyl-AMP(1-) + Diphosphate in the cytosol. RE1944 (EC 2.3.1.65), encoded by CFB_RS22410 or CFB_RS22405.

Phosphatidylinositol phosphate metabolism
- H2O + 1-phosphatidyl-1D-myo-inositol 3-phosphate(3-) <=> 1-phosphatidyl-1D-myo-inositol(1-) + phosphate in the cytosol. RE3270C, encoded by WP_019076634.1.

Carbon fixation in photosynthetic organisms
- H2O + Sedoheptulose 1,7-bisphosphate => phosphate + Sedoheptulose 7-phosphate in the cytosol. Sedoheptulose 1,7-bisphosphate 1-phosphohydrolase, encoded by WP_019076429.1 or CFB_RS09820.

Selenoamino acid metabolism
- H2O + Se-Adenosylselenohomocysteine => Adenosine + Selenohomocysteine in the cytosol. Se-Adenosylselenohomocysteine Hydrolase (EC 3.3.1.1), encoded by WP_019076241.1.
- ATP + H2O + Selenide => AMP + phosphate + Selenophosphate in the cytosol. Selenophosphate Synthase (EC 2.7.9.3), encoded by CFB_RS05260 or (WP_016157651.1 or WP_029139514.1).

Bile acid synthesis
- NAD+ + 5beta-cholestane-3alpha,7alpha,26-triol <=> H+ + NADH + 3alpha,7alpha-dihydroxy-5beta-cholestan-26-al in the cytosol. Alcohol Dehydrogenase Bile Acid Biosynthesis, encoded by WP_019076471.1 or WP_019076697.1 or CFB_RS04165 or CFB_RS21800 or CFB_RS19540 or WP_019078264.1 or CFB_RS08120.